AGORA 1.03 Enterococcus faecalis TX2134: Plant polysaccharide degradation
Organism: Enterococcus faecalis TX2134
4 reactions and 1 gene.

1. Beta-2-1 fructan degradation, extracellular
   2 H2O + Kestose (2 fru, 1 glc inulin-type fructo-oligosaccharide) -> 2 D-Fructose + D-glucose  (extracellular space)

2. Beta-2-1 fructan degradation, extracellular
   4 H2O + Kestopentaose (4 fru, 1 glc inulin-type fructo-oligosaccharide) -> 4 D-Fructose + D-glucose  (extracellular space)

3. Beta-2-1 fructan degradation, extracellular
   3 H2O + Kestotetraose (3 fru, 1 glc inulin-type fructo-oligosaccharide) -> 3 D-Fructose + D-glucose  (extracellular space)

4. raffinose hydrolyzing enzyme, EC 3.2.1.26
   H2O + Raffinose -> D-Fructose + Melibiose  (cytosol)
   Genes: 749518.3.peg.490